Pre-synaptic neuron GSMM (SchroederLabWSU/ecMMU1868-TPS): Inositol phosphate metabolism (part 2 of 2)
Organism: Mus musculus
253 reactions and 87 genes.

132. Phosphatidylinositol 4-phosphate 3-kinase
   ATP + 1-Phosphatidyl-1D-Myo-Inositol 4-Phosphate + 191212 prot_D3YY41 + 144995 prot_P26450 => ADP + H+ + 1-Phosphatidyl-1D-Myo-Inositol 3,4-Bisphosphate  (cytoplasm)
   Genes: Pik3ca and Pik3r1
   MetaNetX MNXR102746

133. Phosphatidylinositol 4-phosphate 3-kinase
   ATP + 1-Phosphatidyl-1D-Myo-Inositol 4-Phosphate + 0.142753 prot_B7ZNZ7 + 0.52993 prot_Q8C5Q7 => ADP + H+ + 1-Phosphatidyl-1D-Myo-Inositol 3,4-Bisphosphate  (cytoplasm)
   Genes: Hcst and Pik3cg
   MetaNetX MNXR102746

134. Phosphatidylinositol 4-phosphate 3-kinase
   ATP + 1-Phosphatidyl-1D-Myo-Inositol 4-Phosphate + 5.20371 prot_P26450 + 2.35858 prot_Q3TNJ8 => ADP + H+ + 1-Phosphatidyl-1D-Myo-Inositol 3,4-Bisphosphate  (cytoplasm)
   Genes: Pik3r1 and Pik3cb
   MetaNetX MNXR102746

135. Phosphatidylinositol 4-phosphate 3-kinase
   ATP + 1-Phosphatidyl-1D-Myo-Inositol 4-Phosphate + 191212 prot_D3YY41 + 141087 prot_O08908 => ADP + H+ + 1-Phosphatidyl-1D-Myo-Inositol 3,4-Bisphosphate  (cytoplasm)
   Genes: Pik3r2 and Pik3ca
   MetaNetX MNXR102746

136. Phosphatidylinositol 4-phosphate 3-kinase
   ATP + 1-Phosphatidyl-1D-Myo-Inositol 4-Phosphate + 41.8951 prot_B0QZL5 + 28.5144 prot_O08908 => ADP + H+ + 1-Phosphatidyl-1D-Myo-Inositol 3,4-Bisphosphate  (cytoplasm)
   Genes: Pik3cd and Pik3r2
   MetaNetX MNXR102746

137. Phosphatidylinositol 4-phosphate 3-kinase
   ATP + 1-Phosphatidyl-1D-Myo-Inositol 4-Phosphate + 5.6316 prot_A0A6I8MWY4 => ADP + H+ + 1-Phosphatidyl-1D-Myo-Inositol 3,4-Bisphosphate  (cytoplasm)
   Genes: Pik3c2b
   MetaNetX MNXR102746

138. Phosphatidylinositol 4-phosphate 3-kinase
   ATP + 1-Phosphatidyl-1D-Myo-Inositol 4-Phosphate + 130.995 prot_Q3UWW7 => ADP + H+ + 1-Phosphatidyl-1D-Myo-Inositol 3,4-Bisphosphate  (cytoplasm)
   Genes: Pik3c2a
   MetaNetX MNXR102746

139. Phosphatidylinositol 4-phosphate 3-kinase
   ATP + 1-Phosphatidyl-1D-Myo-Inositol 4-Phosphate + 41.8951 prot_B0QZL5 + 19.1137 prot_Q64143 => ADP + H+ + 1-Phosphatidyl-1D-Myo-Inositol 3,4-Bisphosphate  (cytoplasm)
   Genes: Pik3cd and Pik3r3
   MetaNetX MNXR102746

140. Phosphatidylinositol 4-phosphate 3-kinase
   ATP + 1-Phosphatidyl-1D-Myo-Inositol 4-Phosphate + 41.8951 prot_B0QZL5 + 29.3042 prot_P26450 => ADP + H+ + 1-Phosphatidyl-1D-Myo-Inositol 3,4-Bisphosphate  (cytoplasm)
   Genes: Pik3cd and Pik3r1
   MetaNetX MNXR102746

141. Phosphatidylinositol 4-phosphate 3-kinase
   ATP + 1-Phosphatidyl-1D-Myo-Inositol 4-Phosphate + 2.10073 prot_Q3TNJ8 + 3.02307 prot_Q64143 => ADP + H+ + 1-Phosphatidyl-1D-Myo-Inositol 3,4-Bisphosphate  (cytoplasm)
   Genes: Pik3cb and Pik3r3
   MetaNetX MNXR102746

142. Phosphatidylinositol 4-phosphate 3-kinase
   ATP + 1-Phosphatidyl-1D-Myo-Inositol 4-Phosphate + 191212 prot_D3YY41 + 144995 prot_P26450 => ADP + H+ + 1-Phosphatidyl-1D-Myo-Inositol 3,4-Bisphosphate  (cytoplasm)
   Genes: Pik3r1 and Pik3ca
   MetaNetX MNXR102746

143. Phosphatidylinositol 4-phosphate phospholipase C
   H2O + 1-Phosphatidyl-1D-Myo-Inositol 4-Phosphate + 0.308575 prot_Q9Z1B3 => Diglyceride + H+ + (1R,2R,3R,4R,5R,6S)-2,3,5,6-Tetrahydroxy-4-(Phosphonatooxy)Cyclohexyl Phosphate  (cytoplasm)
   Genes: Plcb1
   MetaNetX MNXR102790

144. Inositol-1,4-bisphosphate 4-phosphatase
   H2O + (1R,2R,3R,4R,5R,6S)-2,3,5,6-Tetrahydroxy-4-(Phosphonatooxy)Cyclohexyl Phosphate + 0.912804 prot_standard => 1D-Myo-Inositol 1-Phosphate + Orthophosphate  (cytoplasm)
   MetaNetX MNXR101567

145. D-myo-Inositol-1,4-bisphosphate 1-phosphohydrolase, EC 3.1.3.57
   H2O + (1R,2R,3R,4R,5R,6S)-2,3,5,6-Tetrahydroxy-4-(Phosphonatooxy)Cyclohexyl Phosphate + 1.32411 prot_P49442 => 1D-Myo-Inositol 4-Phosphate + Orthophosphate  (cytoplasm)
   Genes: Inpp1
   MetaNetX MNXR101568

146. 1D-myo-Inositol 4-phosphate phosphohydrolase, EC 3.1.3.25
   H2O + 1D-Myo-Inositol 4-Phosphate + 17.6134 prot_O55023 => Myo-Inositol + Orthophosphate  (cytoplasm)
   Genes: Impa1
   Rhea 30735, 30736; KEGG R01186; MetaNetX MNXR101579

147. 1D-myo-Inositol 4-phosphate phosphohydrolase, EC 3.1.3.25
   H2O + 1D-Myo-Inositol 4-Phosphate + 18.3542 prot_Q91UZ5 => Myo-Inositol + Orthophosphate  (cytoplasm)
   Genes: Impa2
   Rhea 30735, 30736; KEGG R01186; MetaNetX MNXR101579

148. Phosphatidylinositol 4-phosphate phospholipase C
   H2O + 1-Phosphatidyl-1D-Myo-Inositol 4-Phosphate + 5.64205 prot_B2RXA1 => Diglyceride + H+ + (1R,2R,3R,4R,5R,6S)-2,3,5,6-Tetrahydroxy-4-(Phosphonatooxy)Cyclohexyl Phosphate  (cytoplasm)
   Genes: Plcxd2
   MetaNetX MNXR102790

149. Phosphatidylinositol 4-phosphate phospholipase C
   H2O + 1-Phosphatidyl-1D-Myo-Inositol 4-Phosphate + 0.299951 prot_Q91UZ1 => Diglyceride + H+ + (1R,2R,3R,4R,5R,6S)-2,3,5,6-Tetrahydroxy-4-(Phosphonatooxy)Cyclohexyl Phosphate  (cytoplasm)
   Genes: Plcb4
   MetaNetX MNXR102790

150. Phosphatidylinositol 4-phosphate phospholipase C
   H2O + 1-Phosphatidyl-1D-Myo-Inositol 4-Phosphate + 0.331179 prot_A2A4A6 => Diglyceride + H+ + (1R,2R,3R,4R,5R,6S)-2,3,5,6-Tetrahydroxy-4-(Phosphonatooxy)Cyclohexyl Phosphate  (cytoplasm)
   Genes: Plcg1
   MetaNetX MNXR102790

151. Phosphatidylinositol 4-phosphate phospholipase C
   H2O + 1-Phosphatidyl-1D-Myo-Inositol 4-Phosphate + 0.329079 prot_Q8CIH5 => Diglyceride + H+ + (1R,2R,3R,4R,5R,6S)-2,3,5,6-Tetrahydroxy-4-(Phosphonatooxy)Cyclohexyl Phosphate  (cytoplasm)
   Genes: Plcg2
   MetaNetX MNXR102790

152. Phosphatidylinositol 4-phosphate phospholipase C
   H2O + 1-Phosphatidyl-1D-Myo-Inositol 4-Phosphate + 0.299991 prot_A3KGF7 => Diglyceride + H+ + (1R,2R,3R,4R,5R,6S)-2,3,5,6-Tetrahydroxy-4-(Phosphonatooxy)Cyclohexyl Phosphate  (cytoplasm)
   Genes: Plcb2
   MetaNetX MNXR102790

153. Phosphatidylinositol 4-phosphate phospholipase C
   H2O + 1-Phosphatidyl-1D-Myo-Inositol 4-Phosphate + 0.206676 prot_Q8K3R3 => Diglyceride + H+ + (1R,2R,3R,4R,5R,6S)-2,3,5,6-Tetrahydroxy-4-(Phosphonatooxy)Cyclohexyl Phosphate  (cytoplasm)
   Genes: Plcd4
   MetaNetX MNXR102790

154. Phosphatidylinositol 4-phosphate phospholipase C
   H2O + 1-Phosphatidyl-1D-Myo-Inositol 4-Phosphate + 0.568667 prot_Q8K4S1 => Diglyceride + H+ + (1R,2R,3R,4R,5R,6S)-2,3,5,6-Tetrahydroxy-4-(Phosphonatooxy)Cyclohexyl Phosphate  (cytoplasm)
   Genes: Plce1
   MetaNetX MNXR102790

155. Phosphatidylinositol 4-phosphate phospholipase C
   H2O + 1-Phosphatidyl-1D-Myo-Inositol 4-Phosphate + 0.366326 prot_A2AP18 => Diglyceride + H+ + (1R,2R,3R,4R,5R,6S)-2,3,5,6-Tetrahydroxy-4-(Phosphonatooxy)Cyclohexyl Phosphate  (cytoplasm)
   Genes: Plch2
   MetaNetX MNXR102790

156. Phosphatidylinositol 4-phosphate phospholipase C
   H2O + 1-Phosphatidyl-1D-Myo-Inositol 4-Phosphate + 0.197563 prot_Q8K2J0 => Diglyceride + H+ + (1R,2R,3R,4R,5R,6S)-2,3,5,6-Tetrahydroxy-4-(Phosphonatooxy)Cyclohexyl Phosphate  (cytoplasm)
   Genes: Plcd3
   MetaNetX MNXR102790

157. Phosphatidylinositol 4-phosphate phospholipase C
   H2O + 1-Phosphatidyl-1D-Myo-Inositol 4-Phosphate + 0.166363 prot_Q8K4D7 => Diglyceride + H+ + (1R,2R,3R,4R,5R,6S)-2,3,5,6-Tetrahydroxy-4-(Phosphonatooxy)Cyclohexyl Phosphate  (cytoplasm)
   Genes: Plcz1
   MetaNetX MNXR102790

158. Phosphatidylinositol 4-phosphate phospholipase C
   H2O + 1-Phosphatidyl-1D-Myo-Inositol 4-Phosphate + 0.418602 prot_Q4KWH5 => Diglyceride + H+ + (1R,2R,3R,4R,5R,6S)-2,3,5,6-Tetrahydroxy-4-(Phosphonatooxy)Cyclohexyl Phosphate  (cytoplasm)
   Genes: Plch1
   MetaNetX MNXR102790

159. Phosphatidylinositol 4-phosphate phospholipase C
   H2O + 1-Phosphatidyl-1D-Myo-Inositol 4-Phosphate + 4.62698 prot_Q3USB7 => Diglyceride + H+ + (1R,2R,3R,4R,5R,6S)-2,3,5,6-Tetrahydroxy-4-(Phosphonatooxy)Cyclohexyl Phosphate  (cytoplasm)
   Genes: Plcl1
   MetaNetX MNXR102790

160. Phosphatidylinositol 4-phosphate phospholipase C
   H2O + 1-Phosphatidyl-1D-Myo-Inositol 4-Phosphate + 0.311008 prot_P51432 => Diglyceride + H+ + (1R,2R,3R,4R,5R,6S)-2,3,5,6-Tetrahydroxy-4-(Phosphonatooxy)Cyclohexyl Phosphate  (cytoplasm)
   Genes: Plcb3
   MetaNetX MNXR102790

161. Phosphatidylinositol 4-phosphate phospholipase C
   H2O + 1-Phosphatidyl-1D-Myo-Inositol 4-Phosphate + 0.191467 prot_Q8R3B1 => Diglyceride + H+ + (1R,2R,3R,4R,5R,6S)-2,3,5,6-Tetrahydroxy-4-(Phosphonatooxy)Cyclohexyl Phosphate  (cytoplasm)
   Genes: Plcd1
   MetaNetX MNXR102790

162. Phosphatidylinositol-4-phosphate 4-phosphatase
   H2O + 1-Phosphatidyl-1D-Myo-Inositol 4-Phosphate + 0.912804 prot_standard => 1-Phosphatidyl-1D-Myo-Inositol + Orthophosphate  (cytoplasm)
   MetaNetX MNXR102763

163. Phosphatidylinositol 5-kinase
   ATP + 1-Phosphatidyl-1D-Myo-Inositol + 4.45443 prot_P70181 => ADP + H+ + 1-Phosphatidyl-1D-Myo-Inositol 5-Phosphate  (cytoplasm)
   Genes: Pip5k1b
   MetaNetX MNXR102844

164. Phosphatidylinositol-5-phosphate 4-kinase
   ATP + 1-Phosphatidyl-1D-Myo-Inositol 5-Phosphate + 4.31949 prot_A0A494BBQ4 => ADP + H+ + Phosphatidylinositol 4,5-Bisphosphate  (cytoplasm)
   Genes: Pi4k2a
   MetaNetX MNXR102818

165. Phosphatidylinositol-4,5-bisphosphate 5-phosphatase
   H2O + Phosphatidylinositol 4,5-Bisphosphate + 5.82463 prot_F6X9A4 => 1-Phosphatidyl-1D-Myo-Inositol 4-Phosphate + Orthophosphate  (cytoplasm)
   Genes: Inpp5e
   MetaNetX MNXR102718

166. Phosphatidylinositol-4,5-bisphosphate 5-phosphatase
   H2O + Phosphatidylinositol 4,5-Bisphosphate + 0.0852002 prot_Q6NVF0 => 1-Phosphatidyl-1D-Myo-Inositol 4-Phosphate + Orthophosphate  (cytoplasm)
   Genes: Ocrl
   MetaNetX MNXR102718

167. Phosphatidylinositol-4,5-bisphosphate 5-phosphatase
   H2O + Phosphatidylinositol 4,5-Bisphosphate + 546.825 prot_Q2VTA1 => 1-Phosphatidyl-1D-Myo-Inositol 4-Phosphate + Orthophosphate  (cytoplasm)
   Genes: Synj2
   MetaNetX MNXR102718

168. Phosphatidylinositol-4,5-bisphosphate 5-phosphatase
   H2O + Phosphatidylinositol 4,5-Bisphosphate + 0.626035 prot_A0A0A0MQG5 => 1-Phosphatidyl-1D-Myo-Inositol 4-Phosphate + Orthophosphate  (cytoplasm)
   Genes: Inpp5b
   MetaNetX MNXR102718

169. Phosphatidylinositol 4,5-bisphosphate phospholipase C
   H2O + Phosphatidylinositol 4,5-Bisphosphate + 0.308575 prot_Q9Z1B3 => Diglyceride + H+ + 1D-Myo-Inositol 1,4,5-Trisphosphate  (cytoplasm)
   Genes: Plcb1
   MetaNetX MNXR102727

170. Inositol-1,4,5-trisphosphate 3-kinase
   ATP + 1D-Myo-Inositol 1,4,5-Trisphosphate + 2612.05 prot_Q8R071 => ADP + H+ + 1D-Myo-Inositol 1,3,4,5-Tetrakisphosphate  (cytoplasm)
   Genes: Itpka
   MetaNetX MNXR101564

171. D-myo-Inositol 1,3,4,5-tetrakisphosphate 5-phosphohydrolase
   H2O + 1D-Myo-Inositol 1,3,4,5-Tetrakisphosphate + 85.9788 prot_E9Q752 => 1D-Myo-Inositol 1,3,4-Trisphosphate + Orthophosphate  (cytoplasm)
   Genes: Inpp5d
   MetaNetX MNXR100889

172. Inositol-tetrakisphosphate 1-kinase
   ATP + 1D-Myo-Inositol 1,3,4-Trisphosphate + 6.72864 prot_A0A087WNL3 => ADP + H+ + 1D-Myo-Inositol 1,3,4,5-Tetrakisphosphate  (cytoplasm)
   Genes: Itpk1
   MetaNetX MNXR100890

173. D-myo-Inositol 1,3,4,5-tetrakisphosphate 5-phosphohydrolase
   H2O + 1D-Myo-Inositol 1,3,4,5-Tetrakisphosphate + 3.78421 prot_A0A338P6C7 => 1D-Myo-Inositol 1,3,4-Trisphosphate + Orthophosphate  (cytoplasm)
   Genes: Synj1
   MetaNetX MNXR100889

174. Inositol-1,3,4-trisphosphate 4-phosphatase, EC 3.1.3.66
   H2O + 1D-Myo-Inositol 1,3,4-Trisphosphate + 0.912804 prot_standard => 1D-Myo-Inositol 1,3-Bisphosphate + Orthophosphate  (cytoplasm)
   MetaNetX MNXR101560

175. Inositol-1,3-bisphosphate 3-phosphatase, EC 3.1.3.64
   H2O + 1D-Myo-Inositol 1,3-Bisphosphate + 0.912804 prot_standard => 1D-Myo-Inositol 1-Phosphate + Orthophosphate  (cytoplasm)
   MetaNetX MNXR101563

176. D-myo-Inositol 1,3,4-trisphosphate 1-phosphohydrolase, EC 3.1.3.57
   H2O + 1D-Myo-Inositol 1,3,4-Trisphosphate + 1.32411 prot_P49442 => 1D-Myo-Inositol 3,4-Bisphosphate + Orthophosphate  (cytoplasm)
   Genes: Inpp1
   MetaNetX MNXR101562

177. D-myo-Inositol-3,4-bisphosphate 4-phosphohydrolase, EC 3.1.3.66
   H2O + 1D-Myo-Inositol 3,4-Bisphosphate + 2.87524 prot_A0A0A6YXS5 => 1D-Myo-Inositol 3-Phosphate + Orthophosphate  (cytoplasm)
   Genes: Inpp4a
   MetaNetX MNXR100776

178. D-myo-Inositol-3,4-bisphosphate 4-phosphohydrolase, EC 3.1.3.66
   H2O + 1D-Myo-Inositol 3,4-Bisphosphate + 7.36517 prot_Q1A6V0 => 1D-Myo-Inositol 3-Phosphate + Orthophosphate  (cytoplasm)
   Genes: Inpp4b
   MetaNetX MNXR100776

179. D-myo-Inositol 1,3,4,5-tetrakisphosphate 5-phosphohydrolase
   H2O + 1D-Myo-Inositol 1,3,4,5-Tetrakisphosphate + 4.38807 prot_A0A1B0GR64 => 1D-Myo-Inositol 1,3,4-Trisphosphate + Orthophosphate  (cytoplasm)
   Genes: Inppl1
   MetaNetX MNXR100889

180. D-myo-Inositol 1,3,4,5-tetrakisphosphate 5-phosphohydrolase
   H2O + 1D-Myo-Inositol 1,3,4,5-Tetrakisphosphate + 0.0370966 prot_D3Z3P9 => 1D-Myo-Inositol 1,3,4-Trisphosphate + Orthophosphate  (cytoplasm)
   Genes: Inpp5j
   MetaNetX MNXR100889

181. D-myo-Inositol 1,3,4,5-tetrakisphosphate 5-phosphohydrolase
   H2O + 1D-Myo-Inositol 1,3,4,5-Tetrakisphosphate + 0.626035 prot_A0A0A0MQG5 => 1D-Myo-Inositol 1,3,4-Trisphosphate + Orthophosphate  (cytoplasm)
   Genes: Inpp5b
   MetaNetX MNXR100889

182. D-myo-Inositol 1,3,4,5-tetrakisphosphate 5-phosphohydrolase
   H2O + 1D-Myo-Inositol 1,3,4,5-Tetrakisphosphate + 6.0403 prot_F6X9A4 => 1D-Myo-Inositol 1,3,4-Trisphosphate + Orthophosphate  (cytoplasm)
   Genes: Inpp5e
   MetaNetX MNXR100889

183. D-myo-Inositol 1,3,4,5-tetrakisphosphate 5-phosphohydrolase
   H2O + 1D-Myo-Inositol 1,3,4,5-Tetrakisphosphate + 0.0389069 prot_Q7TNC9 => 1D-Myo-Inositol 1,3,4-Trisphosphate + Orthophosphate  (cytoplasm)
   Genes: Inpp5a
   MetaNetX MNXR100889

184. D-myo-Inositol 1,3,4,5-tetrakisphosphate 3-phosphohydrolase
   H2O + 1D-Myo-Inositol 1,3,4,5-Tetrakisphosphate + 1.66641 prot_Q8C9C2 => 1D-Myo-Inositol 1,4,5-Trisphosphate + Orthophosphate  (cytoplasm)
   Genes: Minpp1
   MetaNetX MNXR101610

185. Inositol-1,4,5-trisphosphate 3-kinase
   ATP + 1D-Myo-Inositol 1,4,5-Trisphosphate + 3820.15 prot_Q7TS72 => ADP + H+ + 1D-Myo-Inositol 1,3,4,5-Tetrakisphosphate  (cytoplasm)
   Genes: Itpkc
   MetaNetX MNXR101564

186. Inositol-1,4,5-trisphosphate 3-kinase
   ATP + 1D-Myo-Inositol 1,4,5-Trisphosphate + 6.47276 prot_B2RXC2 => ADP + H+ + 1D-Myo-Inositol 1,3,4,5-Tetrakisphosphate  (cytoplasm)
   Genes: Itpkb
   MetaNetX MNXR101564

187. D-myo-Inositol-1,4,5-trisphosphate 5-phosphohydrolase
   H2O + 1D-Myo-Inositol 1,4,5-Trisphosphate + 83.3333 prot_E9Q752 => (1R,2R,3R,4R,5R,6S)-2,3,5,6-Tetrahydroxy-4-(Phosphonatooxy)Cyclohexyl Phosphate + Orthophosphate  (cytoplasm)
   Genes: Inpp5d
   MetaNetX MNXR101565

188. D-myo-Inositol-1,4,5-trisphosphate 5-phosphohydrolase
   H2O + 1D-Myo-Inositol 1,4,5-Trisphosphate + 3.30081 prot_A0A338P6C7 => (1R,2R,3R,4R,5R,6S)-2,3,5,6-Tetrahydroxy-4-(Phosphonatooxy)Cyclohexyl Phosphate + Orthophosphate  (cytoplasm)
   Genes: Synj1
   MetaNetX MNXR101565

189. D-myo-Inositol-1,4,5-trisphosphate 5-phosphohydrolase
   H2O + 1D-Myo-Inositol 1,4,5-Trisphosphate + 4.60943 prot_A0A1B0GR64 => (1R,2R,3R,4R,5R,6S)-2,3,5,6-Tetrahydroxy-4-(Phosphonatooxy)Cyclohexyl Phosphate + Orthophosphate  (cytoplasm)
   Genes: Inppl1
   MetaNetX MNXR101565

190. D-myo-Inositol-1,4,5-trisphosphate 5-phosphohydrolase
   H2O + 1D-Myo-Inositol 1,4,5-Trisphosphate + 0.0435284 prot_D3Z3P9 => (1R,2R,3R,4R,5R,6S)-2,3,5,6-Tetrahydroxy-4-(Phosphonatooxy)Cyclohexyl Phosphate + Orthophosphate  (cytoplasm)
   Genes: Inpp5j
   MetaNetX MNXR101565

191. D-myo-Inositol-1,4,5-trisphosphate 5-phosphohydrolase
   H2O + 1D-Myo-Inositol 1,4,5-Trisphosphate + 0.626035 prot_A0A0A0MQG5 => (1R,2R,3R,4R,5R,6S)-2,3,5,6-Tetrahydroxy-4-(Phosphonatooxy)Cyclohexyl Phosphate + Orthophosphate  (cytoplasm)
   Genes: Inpp5b
   MetaNetX MNXR101565

192. D-myo-Inositol-1,4,5-trisphosphate 5-phosphohydrolase
   H2O + 1D-Myo-Inositol 1,4,5-Trisphosphate + 7.83266 prot_F6X9A4 => (1R,2R,3R,4R,5R,6S)-2,3,5,6-Tetrahydroxy-4-(Phosphonatooxy)Cyclohexyl Phosphate + Orthophosphate  (cytoplasm)
   Genes: Inpp5e
   MetaNetX MNXR101565

193. D-myo-Inositol-1,4,5-trisphosphate 5-phosphohydrolase
   H2O + 1D-Myo-Inositol 1,4,5-Trisphosphate + 0.0389069 prot_Q7TNC9 => (1R,2R,3R,4R,5R,6S)-2,3,5,6-Tetrahydroxy-4-(Phosphonatooxy)Cyclohexyl Phosphate + Orthophosphate  (cytoplasm)
   Genes: Inpp5a
   MetaNetX MNXR101565

194. Phosphatidylinositol 4,5-bisphosphate phospholipase C
   H2O + Phosphatidylinositol 4,5-Bisphosphate + 0.191467 prot_Q8R3B1 => Diglyceride + H+ + 1D-Myo-Inositol 1,4,5-Trisphosphate  (cytoplasm)
   Genes: Plcd1
   MetaNetX MNXR102727

195. Phosphatidylinositol 4,5-bisphosphate phospholipase C
   H2O + Phosphatidylinositol 4,5-Bisphosphate + 0.299951 prot_Q91UZ1 => Diglyceride + H+ + 1D-Myo-Inositol 1,4,5-Trisphosphate  (cytoplasm)
   Genes: Plcb4
   MetaNetX MNXR102727

196. Phosphatidylinositol 4,5-bisphosphate phospholipase C
   H2O + Phosphatidylinositol 4,5-Bisphosphate + 0.311008 prot_P51432 => Diglyceride + H+ + 1D-Myo-Inositol 1,4,5-Trisphosphate  (cytoplasm)
   Genes: Plcb3
   MetaNetX MNXR102727

197. Phosphatidylinositol 4,5-bisphosphate phospholipase C
   H2O + Phosphatidylinositol 4,5-Bisphosphate + 4.06701 prot_Q3USB7 => Diglyceride + H+ + 1D-Myo-Inositol 1,4,5-Trisphosphate  (cytoplasm)
   Genes: Plcl1
   MetaNetX MNXR102727

198. Phosphatidylinositol 4,5-bisphosphate phospholipase C
   H2O + Phosphatidylinositol 4,5-Bisphosphate + 4.41032 prot_B2RXA1 => Diglyceride + H+ + 1D-Myo-Inositol 1,4,5-Trisphosphate  (cytoplasm)
   Genes: Plcxd2
   MetaNetX MNXR102727

199. Phosphatidylinositol 4,5-bisphosphate phospholipase C
   H2O + Phosphatidylinositol 4,5-Bisphosphate + 0.418602 prot_Q4KWH5 => Diglyceride + H+ + 1D-Myo-Inositol 1,4,5-Trisphosphate  (cytoplasm)
   Genes: Plch1
   MetaNetX MNXR102727

200. Phosphatidylinositol 4,5-bisphosphate phospholipase C
   H2O + Phosphatidylinositol 4,5-Bisphosphate + 0.329079 prot_Q8CIH5 => Diglyceride + H+ + 1D-Myo-Inositol 1,4,5-Trisphosphate  (cytoplasm)
   Genes: Plcg2
   MetaNetX MNXR102727

201. Phosphatidylinositol 4,5-bisphosphate phospholipase C
   H2O + Phosphatidylinositol 4,5-Bisphosphate + 0.366326 prot_A2AP18 => Diglyceride + H+ + 1D-Myo-Inositol 1,4,5-Trisphosphate  (cytoplasm)
   Genes: Plch2
   MetaNetX MNXR102727

202. Phosphatidylinositol 4,5-bisphosphate phospholipase C
   H2O + Phosphatidylinositol 4,5-Bisphosphate + 0.197563 prot_Q8K2J0 => Diglyceride + H+ + 1D-Myo-Inositol 1,4,5-Trisphosphate  (cytoplasm)
   Genes: Plcd3
   MetaNetX MNXR102727

203. Phosphatidylinositol 4,5-bisphosphate phospholipase C
   H2O + Phosphatidylinositol 4,5-Bisphosphate + 0.166363 prot_Q8K4D7 => Diglyceride + H+ + 1D-Myo-Inositol 1,4,5-Trisphosphate  (cytoplasm)
   Genes: Plcz1
   MetaNetX MNXR102727

204. Phosphatidylinositol 4,5-bisphosphate phospholipase C
   H2O + Phosphatidylinositol 4,5-Bisphosphate + 0.206676 prot_Q8K3R3 => Diglyceride + H+ + 1D-Myo-Inositol 1,4,5-Trisphosphate  (cytoplasm)
   Genes: Plcd4
   MetaNetX MNXR102727

205. Phosphatidylinositol 4,5-bisphosphate phospholipase C
   H2O + Phosphatidylinositol 4,5-Bisphosphate + 0.299991 prot_A3KGF7 => Diglyceride + H+ + 1D-Myo-Inositol 1,4,5-Trisphosphate  (cytoplasm)
   Genes: Plcb2
   MetaNetX MNXR102727

206. Phosphatidylinositol 4,5-bisphosphate phospholipase C
   H2O + Phosphatidylinositol 4,5-Bisphosphate + 0.331179 prot_A2A4A6 => Diglyceride + H+ + 1D-Myo-Inositol 1,4,5-Trisphosphate  (cytoplasm)
   Genes: Plcg1
   MetaNetX MNXR102727

207. Phosphatidylinositol 4,5-bisphosphate phospholipase C
   H2O + Phosphatidylinositol 4,5-Bisphosphate + 0.568667 prot_Q8K4S1 => Diglyceride + H+ + 1D-Myo-Inositol 1,4,5-Trisphosphate  (cytoplasm)
   Genes: Plce1
   MetaNetX MNXR102727

208. Phosphatidylinositol-5-phosphate 4-kinase
   ATP + 1-Phosphatidyl-1D-Myo-Inositol 5-Phosphate + 1.86613 prot_Q6PB48 => ADP + H+ + Phosphatidylinositol 4,5-Bisphosphate  (cytoplasm)
   Genes: Pi4kb
   MetaNetX MNXR102818

209. Phosphatidylinositol phospholipase C
   H2O + 1-Phosphatidyl-1D-Myo-Inositol + 0.308575 prot_Q9Z1B3 => Diglyceride + H+ + 1D-Myo-Inositol 1-Phosphate  (cytoplasm)
   Genes: Plcb1
   MetaNetX MNXR102851

210. Phosphatidylinositol phospholipase C
   H2O + 1-Phosphatidyl-1D-Myo-Inositol + 0.0861048 prot_B2RXA1 => Diglyceride + H+ + 1D-Myo-Inositol 1-Phosphate  (cytoplasm)
   Genes: Plcxd2
   MetaNetX MNXR102851

211. Phosphatidylinositol phospholipase C
   H2O + 1-Phosphatidyl-1D-Myo-Inositol + 0.299951 prot_Q91UZ1 => Diglyceride + H+ + 1D-Myo-Inositol 1-Phosphate  (cytoplasm)
   Genes: Plcb4
   MetaNetX MNXR102851

212. Phosphatidylinositol phospholipase C
   H2O + 1-Phosphatidyl-1D-Myo-Inositol + 0.311008 prot_P51432 => Diglyceride + H+ + 1D-Myo-Inositol 1-Phosphate  (cytoplasm)
   Genes: Plcb3
   MetaNetX MNXR102851

213. Phosphatidylinositol phospholipase C
   H2O + 1-Phosphatidyl-1D-Myo-Inositol + 0.273518 prot_Q3USB7 => Diglyceride + H+ + 1D-Myo-Inositol 1-Phosphate  (cytoplasm)
   Genes: Plcl1
   MetaNetX MNXR102851

214. Phosphatidylinositol phospholipase C
   H2O + 1-Phosphatidyl-1D-Myo-Inositol + 0.299991 prot_A3KGF7 => Diglyceride + H+ + 1D-Myo-Inositol 1-Phosphate  (cytoplasm)
   Genes: Plcb2
   MetaNetX MNXR102851

215. Phosphatidylinositol phospholipase C
   H2O + 1-Phosphatidyl-1D-Myo-Inositol + 0.191467 prot_Q8R3B1 => Diglyceride + H+ + 1D-Myo-Inositol 1-Phosphate  (cytoplasm)
   Genes: Plcd1
   MetaNetX MNXR102851

216. Phosphatidylinositol phospholipase C
   H2O + 1-Phosphatidyl-1D-Myo-Inositol + 0.329079 prot_Q8CIH5 => Diglyceride + H+ + 1D-Myo-Inositol 1-Phosphate  (cytoplasm)
   Genes: Plcg2
   MetaNetX MNXR102851

217. Phosphatidylinositol phospholipase C
   H2O + 1-Phosphatidyl-1D-Myo-Inositol + 0.418602 prot_Q4KWH5 => Diglyceride + H+ + 1D-Myo-Inositol 1-Phosphate  (cytoplasm)
   Genes: Plch1
   MetaNetX MNXR102851

218. Phosphatidylinositol phospholipase C
   H2O + 1-Phosphatidyl-1D-Myo-Inositol + 0.197563 prot_Q8K2J0 => Diglyceride + H+ + 1D-Myo-Inositol 1-Phosphate  (cytoplasm)
   Genes: Plcd3
   MetaNetX MNXR102851

219. Phosphatidylinositol phospholipase C
   H2O + 1-Phosphatidyl-1D-Myo-Inositol + 0.166363 prot_Q8K4D7 => Diglyceride + H+ + 1D-Myo-Inositol 1-Phosphate  (cytoplasm)
   Genes: Plcz1
   MetaNetX MNXR102851

220. Phosphatidylinositol phospholipase C
   H2O + 1-Phosphatidyl-1D-Myo-Inositol + 0.206676 prot_Q8K3R3 => Diglyceride + H+ + 1D-Myo-Inositol 1-Phosphate  (cytoplasm)
   Genes: Plcd4
   MetaNetX MNXR102851

221. Phosphatidylinositol phospholipase C
   H2O + 1-Phosphatidyl-1D-Myo-Inositol + 0.366326 prot_A2AP18 => Diglyceride + H+ + 1D-Myo-Inositol 1-Phosphate  (cytoplasm)
   Genes: Plch2
   MetaNetX MNXR102851

222. Phosphatidylinositol phospholipase C
   H2O + 1-Phosphatidyl-1D-Myo-Inositol + 0.331179 prot_A2A4A6 => Diglyceride + H+ + 1D-Myo-Inositol 1-Phosphate  (cytoplasm)
   Genes: Plcg1
   MetaNetX MNXR102851

223. Phosphatidylinositol phospholipase C
   H2O + 1-Phosphatidyl-1D-Myo-Inositol + 0.568667 prot_Q8K4S1 => Diglyceride + H+ + 1D-Myo-Inositol 1-Phosphate  (cytoplasm)
   Genes: Plce1
   MetaNetX MNXR102851

224. 1-Phosphatidylinositol-4-Phosphate 5-Kinase
   ATP [Golgi] + 1-Phosphatidyl-1D-Myo-Inositol [Golgi] + 4.45443 prot_P70181 [cytoplasm] => ADP [Golgi] + H+ [Golgi] + 1-Phosphatidyl-1D-Myo-Inositol 5-Phosphate [Golgi]
   Genes: Pip5k1b

225. Phosphatidylinositol-3, 4, 5-Trisphosphate 3-Phosphatase
   H2O [Golgi] + 1-Phosphatidyl-1D-Myo-Inositol 5-Phosphate [Golgi] + 0.139172 prot_A0A1B0GS38 [cytoplasm] => 1-Phosphatidyl-1D-Myo-Inositol [Golgi] + Orthophosphate [Golgi]
   Genes: Tpte

226. 1-Phosphatidylinositol-4-Phosphate 5-Kinase
   ATP [Golgi] + 1-Phosphatidyl-1D-Myo-Inositol [Golgi] + 4.05575 prot_D3YUY3 [cytoplasm] => ADP [Golgi] + H+ [Golgi] + 1-Phosphatidyl-1D-Myo-Inositol 5-Phosphate [Golgi]
   Genes: Pip5k1a

227. Phosphatidylinositol-3, 4, 5-Trisphosphate 3-Phosphatase
   H2O [Golgi] + 1-Phosphatidyl-1D-Myo-Inositol 5-Phosphate [Golgi] + 0.435567 prot_Q3UUT8 [cytoplasm] => 1-Phosphatidyl-1D-Myo-Inositol [Golgi] + Orthophosphate [Golgi]
   Genes: Pten

228. 1-Phosphatidylinositol-4-Phosphate 5-Kinase
   ATP [Golgi] + 1-Phosphatidyl-1D-Myo-Inositol [Golgi] + 3.31817 prot_Q6U7H8 [cytoplasm] => ADP [Golgi] + H+ [Golgi] + 1-Phosphatidyl-1D-Myo-Inositol 5-Phosphate [Golgi]
   Genes: Pip5kl1

229. 1-Phosphatidylinositol-4-Phosphate 5-Kinase
   ATP [Golgi] + 1-Phosphatidyl-1D-Myo-Inositol [Golgi] + 5.53231 prot_F8WHW6 [cytoplasm] => ADP [Golgi] + H+ [Golgi] + 1-Phosphatidyl-1D-Myo-Inositol 5-Phosphate [Golgi]
   Genes: Pip5k1c

230. Phosphatidylinositol-3,4,5-trisphosphate 3-phosphatase, nuclear
   H2O [nucleus] + 1-Phosphatidyl-1D-Myo-Inositol 3,4,5-Trisphosphate [nucleus] + 0.181947 prot_Q3UUT8 [cytoplasm] => Phosphatidylinositol 4,5-Bisphosphate [nucleus] + Orthophosphate [nucleus]
   Genes: Pten
   MetaNetX MNXR102661

231. Phosphatidylinositol 4,5-bisphosphate 3-kinase, nuclear
   ATP [nucleus] + Phosphatidylinositol 4,5-Bisphosphate [nucleus] + 0.912804 prot_standard [cytoplasm] => ADP [nucleus] + H+ [nucleus] + 1-Phosphatidyl-1D-Myo-Inositol 3,4,5-Trisphosphate [nucleus]
   MetaNetX MNXR102714

232. Phosphatidylinositol-3,4,5-trisphosphate 5-phosphatase, nuclear
   H2O [nucleus] + 1-Phosphatidyl-1D-Myo-Inositol 3,4,5-Trisphosphate [nucleus] + 0.912804 prot_standard [cytoplasm] => 1-Phosphatidyl-1D-Myo-Inositol 3,4-Bisphosphate [nucleus] + Orthophosphate [nucleus]
   MetaNetX MNXR102678

233. Phosphatidylinositol-3,4-bisphosphate 3-phosphatase, nuclear
   H2O [nucleus] + 1-Phosphatidyl-1D-Myo-Inositol 3,4-Bisphosphate [nucleus] + 0.912804 prot_standard [cytoplasm] => 1-Phosphatidyl-1D-Myo-Inositol 4-Phosphate [nucleus] + Orthophosphate [nucleus]
   MetaNetX MNXR102681

234. Phosphatidylinositol 4-phosphate 3-kinase, nuclear
   ATP [nucleus] + 1-Phosphatidyl-1D-Myo-Inositol 4-Phosphate [nucleus] + 0.912804 prot_standard [cytoplasm] => ADP [nucleus] + H+ [nucleus] + 1-Phosphatidyl-1D-Myo-Inositol 3,4-Bisphosphate [nucleus]
   MetaNetX MNXR102746

235. Phosphatidylinositol-3,4-bisphosphate 4-phosphatase, nuclear
   H2O [nucleus] + 1-Phosphatidyl-1D-Myo-Inositol 3,4-Bisphosphate [nucleus] + 0.912804 prot_standard [cytoplasm] => 1-Phosphatidyl-1D-Myo-Inositol 3-Phosphate [nucleus] + Orthophosphate [nucleus]
   MetaNetX MNXR102683

236. Phosphatidylinositol-3-phosphate 3-phosphatase, nuclear
   H2O [nucleus] + 1-Phosphatidyl-1D-Myo-Inositol 3-Phosphate [nucleus] + 0.912804 prot_standard [cytoplasm] => 1-Phosphatidyl-1D-Myo-Inositol [nucleus] + Orthophosphate [nucleus]
   MetaNetX MNXR102704

237. Phosphatidylinositol 3-kinase, nuclear
   ATP [nucleus] + 1-Phosphatidyl-1D-Myo-Inositol [nucleus] + 0.912804 prot_standard [cytoplasm] => ADP [nucleus] + H+ [nucleus] + 1-Phosphatidyl-1D-Myo-Inositol 3-Phosphate [nucleus]
   MetaNetX MNXR102823

238. Phosphatidylinositol 3-phosphate 4-kinase, nuclear
   ATP [nucleus] + 1-Phosphatidyl-1D-Myo-Inositol 3-Phosphate [nucleus] + 0.912804 prot_standard [cytoplasm] => ADP [nucleus] + H+ [nucleus] + 1-Phosphatidyl-1D-Myo-Inositol 3,4-Bisphosphate [nucleus]
   MetaNetX MNXR102706

239. Phosphatidylinositol 3,4-bisphosphate 5-kinase, nuclear
   ATP [nucleus] + 1-Phosphatidyl-1D-Myo-Inositol 3,4-Bisphosphate [nucleus] + 0.912804 prot_standard [cytoplasm] => ADP [nucleus] + H+ [nucleus] + 1-Phosphatidyl-1D-Myo-Inositol 3,4,5-Trisphosphate [nucleus]
   MetaNetX MNXR102684

240. Phosphatidylinositol 4-kinase, nuclear
   ATP [nucleus] + 1-Phosphatidyl-1D-Myo-Inositol [nucleus] + 0.912804 prot_standard [cytoplasm] => ADP [nucleus] + H+ [nucleus] + 1-Phosphatidyl-1D-Myo-Inositol 4-Phosphate [nucleus]
   MetaNetX MNXR102825

241. Phosphatidylinositol 4-phosphate 5-kinase, nuclear
   ATP [nucleus] + 1-Phosphatidyl-1D-Myo-Inositol 4-Phosphate [nucleus] + 0.912804 prot_standard [cytoplasm] => ADP [nucleus] + H+ [nucleus] + Phosphatidylinositol 4,5-Bisphosphate [nucleus]
   MetaNetX MNXR102765

242. Phosphatidylinositol-4,5-bisphosphate 5-phosphatase, nuclear
   H2O [nucleus] + Phosphatidylinositol 4,5-Bisphosphate [nucleus] + 0.912804 prot_standard [cytoplasm] => 1-Phosphatidyl-1D-Myo-Inositol 4-Phosphate [nucleus] + Orthophosphate [nucleus]
   MetaNetX MNXR102718

243. Phosphatidylinositol 4-phosphate phospholipase C, nucleus
   H2O [nucleus] + 1-Phosphatidyl-1D-Myo-Inositol 4-Phosphate [nucleus] + 0.308575 prot_Q9Z1B3 [cytoplasm] => Diglyceride [nucleus] + H+ [nucleus] + (1R,2R,3R,4R,5R,6S)-2,3,5,6-Tetrahydroxy-4-(Phosphonatooxy)Cyclohexyl Phosphate [nucleus]
   Genes: Plcb1
   MetaNetX MNXR102790

244. Phosphatidylinositol 5-kinase, nuclear
   ATP [nucleus] + 1-Phosphatidyl-1D-Myo-Inositol [nucleus] + 0.912804 prot_standard [cytoplasm] => ADP [nucleus] + H+ [nucleus] + 1-Phosphatidyl-1D-Myo-Inositol 5-Phosphate [nucleus]
   MetaNetX MNXR102844

245. Phosphatidylinositol-5-phosphate 4-kinase, nuclear
   ATP [nucleus] + 1-Phosphatidyl-1D-Myo-Inositol 5-Phosphate [nucleus] + 0.912804 prot_standard [cytoplasm] => ADP [nucleus] + H+ [nucleus] + Phosphatidylinositol 4,5-Bisphosphate [nucleus]
   MetaNetX MNXR102818

246. Phosphatidylinositol phospholipase C, nucleus
   H2O [nucleus] + 1-Phosphatidyl-1D-Myo-Inositol [nucleus] + 0.308575 prot_Q9Z1B3 [cytoplasm] => Diglyceride [nucleus] + H+ [nucleus] + 1D-Myo-Inositol 1-Phosphate [nucleus]
   Genes: Plcb1
   MetaNetX MNXR102851

247. 5 diphosphoinositol 1 2 3 4 6 pentakisphosphate diphosphohydrolase, EC 3.6.1.52
   H2O + 5-Diphosphoinositol Pentakisphosphate + 411.278 prot_Q8BWD2 => H+ + Myo-Inositol Hexakisphosphate + Orthophosphate  (cytoplasm)
   Genes: Ip6k3
   KEGG R05779; MetaNetX MNXR103044

248. 5 diphosphoinositol 1 2 3 4 6 pentakisphosphate synthase, EC 2.7.4.21
   ATP + Myo-Inositol Hexakisphosphate + 478.185 prot_Q80V72 => ADP + 5-Diphosphoinositol Pentakisphosphate  (cytoplasm)
   Genes: Ip6k2
   Rhea 12793, 12794; KEGG R09087; MetaNetX MNXR101584

249. 5 diphosphoinositol 1 2 3 4 6 pentakisphosphate diphosphohydrolase, EC 3.6.1.52
   H2O + 5-Diphosphoinositol Pentakisphosphate + 456.546 prot_Q6PD10 => H+ + Myo-Inositol Hexakisphosphate + Orthophosphate  (cytoplasm)
   Genes: Ip6k1
   KEGG R05779; MetaNetX MNXR103044

250. 5 diphosphoinositol 1 2 3 4 6 pentakisphosphate synthase, EC 2.7.4.21
   ATP + Myo-Inositol Hexakisphosphate + 2120.3 prot_A0A087WPZ7 => ADP + 5-Diphosphoinositol Pentakisphosphate  (cytoplasm)
   Genes: Ppip5k2
   Rhea 12793, 12794; KEGG R09087; MetaNetX MNXR101584

251. 5 diphosphoinositol 1 2 3 4 6 pentakisphosphate synthase, EC 2.7.4.21
   ATP + Myo-Inositol Hexakisphosphate + 411.278 prot_Q8BWD2 => ADP + 5-Diphosphoinositol Pentakisphosphate  (cytoplasm)
   Genes: Ip6k3
   Rhea 12793, 12794; KEGG R09087; MetaNetX MNXR101584

252. 5 diphosphoinositol 1 2 3 4 6 pentakisphosphate synthase, EC 2.7.4.21
   ATP + Myo-Inositol Hexakisphosphate + 0.049553 prot_B0R0E7 => ADP + 5-Diphosphoinositol Pentakisphosphate  (cytoplasm)
   Genes: Ppip5k1
   Rhea 12793, 12794; KEGG R09087; MetaNetX MNXR101584

253. 5 diphosphoinositol 1 2 3 4 6 pentakisphosphate synthase, EC 2.7.4.21
   ATP + Myo-Inositol Hexakisphosphate + 456.546 prot_Q6PD10 => ADP + 5-Diphosphoinositol Pentakisphosphate  (cytoplasm)
   Genes: Ip6k1
   Rhea 12793, 12794; KEGG R09087; MetaNetX MNXR101584